A KEGG organism pathway
Organism: Limihaloglobus sulfuriphilus (Prokaryotes > Bacteria > Planctomycetota > Limihaloglobus)
Derived from the reference map by orthology, which does not show that the pathway is active here.
Only part of this genome's gene assignments is listed here. (part 4 of 5)

Further reactions:
  5,10-Methylenetetrahydrofolate <=> 5-Methyltetrahydrofolate. 5-Methyltetrahydrofolate + NAD+ <=> 5,10-Methylenetetrahydrofolate + NADH + H+ (R07168, EC 1.5.1.54). Catalysed by methylenetetrahydrofolate reductase (NADH): yitJ_2 (SMSP2_00342); methionine synthase / methylenetetrahydrofolate reductase (NADH): yitJ_3.
  IMP <=> Inosine. IMP + H2O <=> Inosine + Orthophosphate (R01126, EC 3.1.3.5). Catalysed by 5'/3'-nucleotidase: surE (SMSP2_02263).
  AMP <=> Adenosine. AMP + H2O <=> Adenosine + Orthophosphate (R00183, EC 3.1.3.5). Catalysed by 5'/3'-nucleotidase: surE.
  Thiamin monophosphate <=> Thiamine. Thiamin monophosphate + H2O <=> Thiamine + Orthophosphate (R02135, EC 3.1.3.1, 3.1.3.100). Catalysed by alkaline phosphatase: phoB_2, phoA; ribosome biogenesis GTPase / thiamine phosphate phosphatase: rsgA (SMSP2_01628).
  Dethiobiotin <=> Biotin. Dethiobiotin + Sulfur donor + 2 S-Adenosyl-L-methionine + 2 e- + 2 H+ <=> Biotin + 2 L-Methionine + 2 5'-Deoxyadenosine (R01078, EC 2.8.1.6). Catalysed by biotin synthase: bioB_1 (SMSP2_00164), bioB_2 (SMSP2_02851).
  (Gal)1 (GlcNAc)2 (S)1 <=> (Gal)1 (GlcNAc)1 (S)1. G13074 + H2O <=> G01391 + N-Acetyl-D-glucosamine (R07809, EC 3.2.1.52). Catalysed by hexosaminidase: exo_I_1 (SMSP2_01730), exo_I_2 (SMSP2_01861).
  (Gal)1 (GlcNAc)2 (S)2 <=> (Gal)1 (GlcNAc)1 (S)1. G13073 + H2O <=> G01391 + N-Acetyl-D-glucosamine 6-sulfate (R07810, EC 3.2.1.52). Catalysed by hexosaminidase: exo_I_1, exo_I_2.
  S-Adenosyl-L-homocysteine <=> S-Ribosyl-L-homocysteine. S-Adenosyl-L-homocysteine + H2O <=> S-Ribosyl-L-homocysteine + Adenine (R00194, EC 3.2.2.9). Catalysed by adenosylhomocysteine nucleosidase: mtnN.
  7,8-Dihydroneopterin 3'-triphosphate <=> 6-Pyruvoyltetrahydropterin. 7,8-Dihydroneopterin 3'-triphosphate <=> 6-Pyruvoyltetrahydropterin + Triphosphate (R04286, EC 4.2.3.12). Catalysed by 6-pyruvoyltetrahydropterin/6-carboxytetrahydropterin synthase: queD, SMSP2_01247.
  Ammonia <=> L-Glutamine. ATP + L-Glutamate + Ammonia <=> ADP + Orthophosphate + L-Glutamine (R00253, EC 6.3.1.2). Catalysed by glutamine synthetase: glnA (SMSP2_02747).
  L-Tyrosine <=> 3-(4-Hydroxyphenyl)pyruvate. L-Tyrosine + 2-Oxoglutarate <=> 3-(4-Hydroxyphenyl)pyruvate + L-Glutamate (R00734, EC 2.6.1.1, 2.6.1.9). Catalysed by aspartate aminotransferase: SMSP2_01148, patA; histidinol-phosphate aminotransferase: hisC.
  O-Phospho-L-homoserine <=> L-Threonine. O-Phospho-L-homoserine + H2O <=> L-Threonine + Orthophosphate (R01466, EC 4.2.3.1). Catalysed by threonine synthase: thrC (SMSP2_01734).
  L-Xylulose 5-phosphate <=> L-Ribulose 5-phosphate. L-Ribulose 5-phosphate <=> L-Xylulose 5-phosphate (R03244, EC 5.1.3.22). Catalysed by L-ribulose-5-phosphate 3-epimerase: SMSP2_00355.
  L-Ribulose 5-phosphate <=> D-Xylulose 5-phosphate (R05850, EC 5.1.3.4). Catalysed by L-ribulose-5-phosphate 4-epimerase: ulaF (SMSP2_01836).
  (GalNAc)2 (GlcA)1 (LIdoA)1 (S)3 <=> (GalNAc)2 (GlcA)1 (LIdoA)1 (S)2. G13041 + H2O <=> G13042 + Sulfate (R07821, EC 3.1.6.13). Catalysed by iduronate 2-sulfatase: SMSP2_00670, SMSP2_00786.
  (GalNAc)2 (GlcA)1 (S)1 <=> DWA-2. G13043 + H2O <=> DWA-2 + N-Acetylgalactosamine (R07824, EC 3.2.1.35). Catalysed by hyaluronoglucosaminidase: SMSP2_00909.
  D-Galacturonate <=> D-Tagaturonate (R01983, EC 5.3.1.12). Catalysed by glucuronate isomerase: uxaC.
  4'-Dephosphorylated 1-PEtN-KDO-lipid A <=> H. pylori KDO-lipid A. 4'-Dephosphorylated 1-PEtN-KDO-lipid A + H2O <=> H. pylori KDO-lipid A + (R)-3-(Tetradecanoyloxy)hexadecanoic acid (R12204, EC 3.1.1.-). Catalysed by lipid A 3-O-deacylase: SMSP2_00341.
  Decaprenol phosphate + UDP-N-acetyl-D-glucosamine <=> GlcNAc-pyrophosphoryldecaprenol. UDP-N-acetyl-D-glucosamine + Decaprenol phosphate <=> UMP + GlcNAc-pyrophosphoryldecaprenol (R12075, EC 2.7.8.35). Catalysed by UDP-GlcNAc:undecaprenyl-phosphate/decaprenyl-phosphate GlcNAc-1-phosphate transferase: tagO_1 (SMSP2_00449), tagO_2 (SMSP2_02446).
  N-Acetyl-alpha-D-galactosamine 1-phosphate <=> UDP-N-acetyl-D-galactosamine. UTP + N-Acetyl-alpha-D-galactosamine 1-phosphate <=> Diphosphate + UDP-N-acetyl-D-galactosamine (R10183, EC 2.7.7.83). Catalysed by UDP-N-acetylglucosamine/UDP-N-acetylgalactosamine diphosphorylase: SMSP2_02405.
  1D-myo-Inositol 3-phosphate <=> myo-Inositol. 1D-myo-Inositol 3-phosphate + H2O <=> myo-Inositol + Orthophosphate (R01187, EC 3.1.3.25). Catalysed by myo-inositol-1(or 4)-monophosphatase: suhB_1 (SMSP2_00731), suhB_2 (SMSP2_02566).
  D-Galacturonate <=> L-Galactonate. L-Galactonate + NADP+ <=> D-Galacturonate + NADPH + H+ (R07676, EC 1.1.1.-). Catalysed by D-galacturonate reductase: ydgJ_2 (SMSP2_02761).
  D-Galacturonate <=> L-Galactonate. L-Galactonate + NAD+ <=> D-Galacturonate + NADH + H+ (R10565, EC 1.1.1.-). Catalysed by D-galacturonate reductase: ydgJ_2.
  1-Acyl-sn-glycerol 3-phosphate <=> Phosphatidate. Phosphatidate + CoA <=> 1-Acyl-sn-glycerol 3-phosphate + Acyl-CoA (R02241, EC 2.3.1.51). Catalysed by 1-acyl-sn-glycerol-3-phosphate acyltransferase: plsC (SMSP2_00478).
  dTDP-4-dehydro-beta-L-rhamnose <=> dTDP-L-rhamnose. dTDP-L-rhamnose + NADP+ <=> dTDP-4-dehydro-beta-L-rhamnose + NADPH + H+ (R02777, EC 1.1.1.133). Catalysed by dTDP-4-dehydrorhamnose reductase: rfbD (SMSP2_02399).
  (S)-1-Pyrroline-5-carboxylate <=> L-Proline. L-Proline + NAD+ <=> (S)-1-Pyrroline-5-carboxylate + NADH + H+ (R01248, EC 1.5.1.2). Catalysed by pyrroline-5-carboxylate reductase: proC.
  GMP <=> Guanosine. GMP + H2O <=> Guanosine + Orthophosphate (R01227, EC 3.1.3.5). Catalysed by 5'/3'-nucleotidase: surE.
  4-Amino-5-hydroxymethyl-2-methylpyrimidine diphosphate + 4-Methyl-5-(2-phosphooxyethyl)thiazole <=> Thiamin monophosphate. 4-Amino-5-hydroxymethyl-2-methylpyrimidine diphosphate + 4-Methyl-5-(2-phosphooxyethyl)thiazole <=> Diphosphate + Thiamin monophosphate (R03223, EC 2.5.1.3). Catalysed by thiamine-phosphate pyrophosphorylase: thiE.
  3-Phospho-D-glycerate <=> 3-Phosphonooxypyruvate. 3-Phospho-D-glycerate + NAD+ <=> 3-Phosphonooxypyruvate + NADH + H+ (R01513, EC 1.1.1.95). Catalysed by D-3-phosphoglycerate dehydrogenase / 2-oxoglutarate reductase: serA_1 (SMSP2_00427), serA_2 (SMSP2_02524).
  Chorismate <=> Prephenate (R01715, EC 5.4.99.5). Catalysed by chorismate mutase / prephenate dehydratase: pheA (SMSP2_01125).
  Prephenate <=> Phenylpyruvate. Prephenate <=> Phenylpyruvate + H2O + CO2 (R01373, EC 4.2.1.51). Catalysed by chorismate mutase / prephenate dehydratase: pheA.
  Phenylpyruvate <=> L-Phenylalanine. L-Phenylalanine + 2-Oxoglutarate <=> Phenylpyruvate + L-Glutamate (R00694, EC 2.6.1.1, 2.6.1.9). Catalysed by aspartate aminotransferase: SMSP2_01148, patA; histidinol-phosphate aminotransferase: hisC.
  4-Aminobutanoate <=> Succinate semialdehyde. 4-Aminobutanoate + 2-Oxoglutarate <=> Succinate semialdehyde + L-Glutamate (R01648, EC 2.6.1.19). Catalysed by 4-aminobutyrate aminotransferase / (S)-3-amino-2-methylpropionate transaminase / 5-aminovalerate transaminase: gabT.
  L-Arogenate <=> L-Phenylalanine. L-Arogenate <=> L-Phenylalanine + H2O + CO2 (R00691, EC 4.2.1.51). Catalysed by chorismate mutase / prephenate dehydratase: pheA.
  gamma-L-Glutamyl-L-cysteine <=> Glutathione. ATP + gamma-L-Glutamyl-L-cysteine + Glycine <=> ADP + Orthophosphate + Glutathione (R00497, EC 6.3.2.3). Catalysed by glutathione synthase: gshB (SMSP2_00027).
  Nitrite <=> Ammonia. Ammonia + 2 H2O + 6 Ferricytochrome c <=> Nitrite + 6 Ferrocytochrome c + 6 H+ (R05712, EC 1.7.2.2). Catalysed by nitrite reductase (cytochrome c-552): nrfA (SMSP2_00587); cytochrome c nitrite reductase small subunit: nrfH (SMSP2_00588).
  UDP-N-acetyl-alpha-D-glucosamine <=> UDP-N-acetyl-D-mannosamine (R00420, EC 5.1.3.14). Catalysed by UDP-N-acetylglucosamine 2-epimerase (non-hydrolysing): wbpI (SMSP2_01884).
  Ubiquinone + NADH + H+ => Ubiquinol + NAD+. Ubiquinone + NADH + H+ + 4 H+ <=> Ubiquinol + NAD+ + 4 H+ (R11945, EC 7.1.1.2). Catalysed by NADH-quinone oxidoreductase subunit E: hndA_1 (SMSP2_00050), hndA_4 (SMSP2_01986); NADH-quinone oxidoreductase subunit F: hndC_1 (SMSP2_00104), hndC_3 (SMSP2_01656), hndC_4 (SMSP2_01987); NADH-quinone oxidoreductase subunit G: hndD_4 (SMSP2_01988).
  D-Ribose 5-phosphate <=> 5-Phospho-alpha-D-ribose 1-diphosphate. ATP + D-Ribose 5-phosphate <=> AMP + 5-Phospho-alpha-D-ribose 1-diphosphate (R01049, EC 2.7.6.1). Catalysed by ribose-phosphate pyrophosphokinase: prs (SMSP2_00434).
  2-Oxoadipate <=> Glutaryl-CoA. 2-Oxoadipate + CoA + NAD+ <=> Glutaryl-CoA + CO2 + NADH + H+ (R01933, EC 1.2.1.-). Catalysed by dihydrolipoyl dehydrogenase: lpd, SMSP2_02974.
  Malonyl-[acyl-carrier protein] + Hexadecanoyl-[acp] <=> 3-Oxostearoyl-[acp]. Hexadecanoyl-[acp] + Malonyl-[acyl-carrier protein] <=> 3-Oxostearoyl-[acp] + Acyl-carrier protein + CO2 (R07762, EC 2.3.1.179). Catalysed by 3-oxoacyl-[acyl-carrier-protein] synthase II: fabF_1, fabF_2, fabF_3.
  3-Oxostearoyl-[acp] <=> (3R)-3-Hydroxyoctadecanoyl-[acyl-carrier protein]. 3-Oxostearoyl-[acp] + NADPH + H+ <=> (3R)-3-Hydroxyoctadecanoyl-[acyl-carrier protein] + NADP+ (R07763, EC 1.1.1.100). Catalysed by 3-oxoacyl-[acyl-carrier protein] reductase: fabG_1, fabG_2.
  (3R)-3-Hydroxyoctadecanoyl-[acyl-carrier protein] <=> (2E)-Octadecenoyl-[acp]. (3R)-3-Hydroxyoctadecanoyl-[acyl-carrier protein] <=> (2E)-Octadecenoyl-[acp] + H2O (R07764, EC 2.3.1.-, 4.2.1.-). Catalysed by 3-hydroxyacyl-[acyl-carrier-protein] dehydratase: fabZ_1, fabZ_2, fabZ_3.
  CoA <=> Acyl-carrier protein. CoA + Apo-[acyl-carrier protein] <=> Adenosine 3',5'-bisphosphate + Acyl-carrier protein (R01625, EC 2.7.8.7). Catalysed by holo-[acyl-carrier protein] synthase: acpS (SMSP2_02791).
  3-Oxopropanoate <=> beta-Alanine. beta-Alanine + 2-Oxoglutarate <=> 3-Oxopropanoate + L-Glutamate (R00908, EC 2.6.1.19). Catalysed by 4-aminobutyrate aminotransferase / (S)-3-amino-2-methylpropionate transaminase / 5-aminovalerate transaminase: gabT.
  Propanoyl-CoA <=> Propanoyl phosphate. Propanoyl-CoA + Orthophosphate <=> Propanoyl phosphate + CoA (R00921, EC 2.3.1.8). Catalysed by phosphate acetyltransferase: pta_1.
  Fumarate <=> L-Aspartate. L-Aspartate <=> Fumarate + Ammonia (R00490, EC 4.3.1.1). Catalysed by aspartate ammonia-lyase: aspA (SMSP2_02768).
  L-Glutamate <=> L-Glutamine. L-Glutamine + H2O <=> L-Glutamate + Ammonia (R00256, EC 3.5.1.2, 6.3.5.5). Catalysed by carbamoyl-phosphate synthase large subunit: carB_1, carB_2, lysX; carbamoyl-phosphate synthase small subunit: carA; phosphoribosylformylglycinamidine synthase subunit PurQ / glutaminase: purL_1.
  2-Oxoglutarate <=> L-Glutamate. 2 L-Glutamate + NADP+ <=> L-Glutamine + 2-Oxoglutarate + NADPH + H+ (R00114, EC 1.4.1.13). Catalysed by glutamate synthase (NADPH) large chain: gltB_1; glutamate synthase (NADPH) small chain: gltD_2, gltB_2.
  2-Oxoglutarate <=> L-Glutamate. L-Glutamate + NAD+ + H2O <=> 2-Oxoglutarate + Ammonia + NADH + H+ (R00243, EC 1.4.1.3). Catalysed by glutamate dehydrogenase (NAD(P)+): gdhA_2.
  (4R)-4-Hydroxy-2-oxoglutarate <=> L-erythro-4-Hydroxyglutamate. L-erythro-4-Hydroxyglutamate + 2-Oxoglutarate <=> (4R)-4-Hydroxy-2-oxoglutarate + L-Glutamate (R05052, EC 2.6.1.1). Catalysed by aspartate aminotransferase: SMSP2_01148, patA.
  (4R)-4-Hydroxy-2-oxoglutarate <=> L-erythro-4-Hydroxyglutamate. D-Aspartate + (4R)-4-Hydroxy-2-oxoglutarate <=> Oxaloacetate + L-erythro-4-Hydroxyglutamate (R05053, EC 2.6.1.21). Catalysed by D-alanine transaminase: dat (SMSP2_02324).
  Hydroxypyruvate <=> 2-Hydroxy-3-oxopropanoate (R01394, EC 5.3.1.22). Catalysed by hydroxypyruvate isomerase: hyi (SMSP2_02214).
  Ammonia <=> Hydroxylamine. Ammonia + NAD+ + H2O <=> Hydroxylamine + NADH + H+ (R00143, EC 1.7.99.1). Catalysed by hydroxylamine reductase: hcp (SMSP2_01829).
  Acetyl phosphate <=> Acetate. Acetyl phosphate + H2O <=> Acetate + Orthophosphate (R00317, EC 3.6.1.7). Catalysed by acylphosphatase: acyP (SMSP2_00370).
  Pyruvate <=> (R)-Lactate. (R)-Lactate + NAD+ <=> Pyruvate + NADH + H+ (R00704, EC 1.1.1.28). Catalysed by D-lactate dehydrogenase: ldhA (SMSP2_00955).
  L-Cysteate <=> 3-Sulfopyruvate. L-Cysteate + 2-Oxoglutarate <=> 3-Sulfopyruvate + L-Glutamate (R02433, EC 2.6.1.1). Catalysed by aspartate aminotransferase: SMSP2_01148, patA.
  Pyruvate <=> D-Alanine. D-Alanine + 2-Oxoglutarate <=> Pyruvate + D-Glutamate (R01148, EC 2.6.1.21). Catalysed by D-alanine transaminase: dat.
  D-Alanine <=> D-Alanyl-D-alanine. ATP + 2 D-Alanine <=> ADP + Orthophosphate + D-Alanyl-D-alanine (R01150, EC 6.3.2.4). Catalysed by D-alanine-D-alanine ligase: ddlB (SMSP2_01586).
  Pyruvate <=> D-Alanine. D-Amino acid + Pyruvate <=> 2-Oxo acid + D-Alanine (R01344, EC 2.6.1.21). Catalysed by D-alanine transaminase: dat.
  3-Sulfinylpyruvate <=> 3-Sulfino-L-alanine. 3-Sulfino-L-alanine + 2-Oxoglutarate <=> 3-Sulfinylpyruvate + L-Glutamate (R02619, EC 2.6.1.1). Catalysed by aspartate aminotransferase: SMSP2_01148, patA.
  L-Cysteine + [Enzyme]-cysteine <=> [Enzyme]-S-sulfanylcysteine. [Enzyme]-cysteine + L-Cysteine <=> [Enzyme]-S-sulfanylcysteine + L-Alanine (R07460, EC 2.8.1.7). Catalysed by cysteine desulfurase: nifS (SMSP2_02733).
  Mercaptopyruvate <=> L-Cysteine. L-Cysteine + 2-Oxoglutarate <=> Mercaptopyruvate + Glutamate (R00896, EC 2.6.1.1). Catalysed by aspartate aminotransferase: SMSP2_01148, patA.
  Methylglyoxal <=> Hydroxyacetone. Methylglyoxal + NADPH + H+ <=> Hydroxyacetone + NADP+ (R02528, EC 1.1.1.-). Catalysed by NADP-dependent alcohol dehydrogenase: yqhD (SMSP2_01661).
  Oxaloacetate <=> L-Aspartate. L-Aspartate + H2O + Oxygen <=> Oxaloacetate + Ammonia + Hydrogen peroxide (R00357, EC 1.4.3.16). Catalysed by L-aspartate oxidase: nadB.
  Oxaloacetate <=> Pyruvate. Oxaloacetate + 2 Sodium cation <=> Pyruvate + CO2 + 2 Sodium cation (R12212, EC 7.2.4.2). Catalysed by oxaloacetate decarboxylase (Na+ extruding) subunit gamma: SMSP2_02858; carboxybiotin decarboxylase: gcdB (SMSP2_02860).
  2-Oxoglutarate <=> Succinyl-CoA. 2-Oxoglutarate + CoA + NAD+ <=> Succinyl-CoA + CO2 + NADH + H+ (R08549, EC 1.2.1.105). Catalysed by dihydrolipoyl dehydrogenase: lpd, SMSP2_02974.
  D-Glutamate <=> D-Glutamine. D-Glutamine + H2O <=> D-Glutamate + Ammonia (R01579, EC 3.5.1.2). Catalysed by phosphoribosylformylglycinamidine synthase subunit PurQ / glutaminase: purL_1.
  Succinate semialdehyde <=> 2,4-Dihydroxyhept-2-enedioate. Succinate semialdehyde + Pyruvate <=> 2,4-Dihydroxyhept-2-enedioate (R01647, EC 4.1.2.52). Catalysed by 4-hydroxy-2-oxoheptanedioate aldolase: hpcH (SMSP2_00429).
  (S)-3-Hydroxyisobutyrate <=> (S)-Methylmalonate semialdehyde. (S)-3-Hydroxyisobutyrate + NAD+ <=> (S)-Methylmalonate semialdehyde + NADH + H+ (R05066, EC 1.1.1.31). Catalysed by 3-hydroxyisobutyrate dehydrogenase: garR (SMSP2_01595).
  (S)-Methylmalonate semialdehyde <=> L-3-Aminoisobutanoate. L-3-Aminoisobutanoate + 2-Oxoglutarate <=> (S)-Methylmalonate semialdehyde + L-Glutamate (R04188, EC 2.6.1.22). Catalysed by 4-aminobutyrate aminotransferase / (S)-3-amino-2-methylpropionate transaminase / 5-aminovalerate transaminase: gabT.
  D-Phenylalanine <=> Phenylpyruvate. D-Phenylalanine + 2-Oxoglutarate <=> Phenylpyruvate + D-Glutamate (R01582, EC 2.6.1.21). Catalysed by D-alanine transaminase: dat.
  Mandelonitrile <=> Prunasin. Prunasin + H2O <=> Mandelonitrile + D-Glucose (R02558, EC 3.2.1.21). Catalysed by beta-glucosidase: bglA_2 (SMSP2_00745), bglA_3 (SMSP2_01863).
  Prunasin <=> Amygdalin. Prunasin + D-Glucose <=> Amygdalin + H2O (R02985, EC 3.2.1.21). Catalysed by beta-glucosidase: bglA_2, bglA_3.
  Isoquercitrin <=> Rutin. Rutin + H2O <=> Isoquercitrin + beta-L-Rhamnose (R13063, EC 3.2.1.40). Catalysed by alpha-L-rhamnosidase: SMSP2_00170, SMSP2_01219, SMSP2_02008.
  Quercetin <=> Isoquercitrin. Isoquercitrin + H2O <=> Quercetin + beta-D-Glucose (R13065, EC 3.2.1.21). Catalysed by beta-glucosidase: bglA_2, bglA_3.
  D-Fructose 6-phosphate <=> D-Fructose 1,6-bisphosphate. Diphosphate + D-Fructose 6-phosphate <=> Orthophosphate + D-Fructose 1,6-bisphosphate (R00764, EC 2.7.1.90). Catalysed by ATP-dependent phosphofructokinase / diphosphate-dependent phosphofructokinase: pfp_2, pfp_3.
  D-Ribulose 5-phosphate <=> D-Ribulose. ATP + D-Ribulose <=> ADP + D-Ribulose 5-phosphate (R01526, EC 2.7.1.16). Catalysed by L-ribulokinase: araB (SMSP2_01835).
  GTP <=> 3',5'-Cyclic GMP. GTP <=> 3',5'-Cyclic GMP + Diphosphate (R00434, EC 4.6.1.1). Catalysed by adenylate cyclase, class 2: SMSP2_02602.
  Xanthosine 5'-phosphate <=> Xanthosine. Xanthosine 5'-phosphate + H2O <=> Xanthosine + Orthophosphate (R02719, EC 3.1.3.5). Catalysed by 5'/3'-nucleotidase: surE.
  dGTP <=> dGMP. dGTP + H2O <=> dGMP + Diphosphate (R01855, EC 3.6.1.-). Catalysed by XTP/dITP diphosphohydrolase: SMSP2_00552.
  dGTP <=> Deoxyguanosine. dGTP + H2O <=> Deoxyguanosine + Triphosphate (R01856, EC 3.1.5.1). Catalysed by dGTPase: dgt (SMSP2_00282).
  Deoxyguanosine <=> dGMP. dGMP + H2O <=> Deoxyguanosine + Orthophosphate (R01968, EC 3.1.3.5). Catalysed by 5'/3'-nucleotidase: surE.
  Folinic acid <=> 5,10-Methenyltetrahydrofolate. ATP + Folinic acid + H+ <=> ADP + Orthophosphate + 5,10-Methenyltetrahydrofolate (R02301, EC 6.3.3.2). Catalysed by 5-formyltetrahydrofolate cyclo-ligase: SMSP2_02696.
  Tetrahydrofolate <=> 10-Formyltetrahydrofolate. L-Methionyl-tRNA + 10-Formyltetrahydrofolate <=> Tetrahydrofolate + N-Formylmethionyl-tRNA (R03940, EC 2.1.2.9). Catalysed by methionyl-tRNA formyltransferase: fmt (SMSP2_02990).
  Tetrahydrofolate <=> 5,10-Methenyltetrahydrofolate. 5'-Phosphoribosylglycinamide + 5,10-Methenyltetrahydrofolate + H2O <=> 5'-Phosphoribosyl-N-formylglycinamide + Tetrahydrofolate (R04326, EC 2.1.2.2). Catalysed by phosphoribosylglycinamide formyltransferase 1: purN.
  L-Methionine <=> Methanethiol. O-Acetyl-L-homoserine + Methanethiol <=> L-Methionine + Acetate (R00651, EC 2.5.1.49). Catalysed by O-acetylhomoserine (thiol)-lyase: mdeA (SMSP2_02731).
  Adenylyl sulfate <=> P1,P4-Bis(5'-adenosyl)tetraphosphate. Adenylyl sulfate + ATP <=> Sulfate + P1,P4-Bis(5'-adenosyl)tetraphosphate (R01618, EC 2.7.7.53). Catalysed by ATP adenylyltransferase: SMSP2_01003.
  AMP <=> Adenine. AMP + Diphosphate <=> Adenine + 5-Phospho-alpha-D-ribose 1-diphosphate (R00190, EC 2.4.2.7). Catalysed by adenine phosphoribosyltransferase: apt (SMSP2_00065).
  P1,P4-Bis(5'-adenosyl)tetraphosphate <=> ADP. ADP + ATP <=> Orthophosphate + P1,P4-Bis(5'-adenosyl)tetraphosphate (R00126, EC 2.7.7.53). Catalysed by ATP adenylyltransferase: SMSP2_01003.
  ATP <=> 3',5'-Cyclic AMP. ATP <=> 3',5'-Cyclic AMP + Diphosphate (R00089, EC 4.6.1.1). Catalysed by adenylate cyclase, class 2: SMSP2_02602.
  dADP <=> dAMP. ATP + dAMP <=> ADP + dADP (R01547, EC 2.7.4.3). Catalysed by adenylate kinase: adk.
  dAMP <=> Deoxyadenosine. dAMP + H2O <=> Deoxyadenosine + Orthophosphate (R02088, EC 3.1.3.5). Catalysed by 5'/3'-nucleotidase: surE.
  Cob(I)yrinate a,c diamide <=> Adenosyl cobyrinate a,c diamide. Cob(I)yrinate a,c diamide + ATP <=> Adenosyl cobyrinate a,c diamide + Triphosphate (R05220, EC 2.5.1.17). Catalysed by cob(I)alamin adenosyltransferase: btuR.
  1-(5'-Phosphoribosyl)-5-amino-4-imidazolecarboxamide <=> 5-Amino-4-imidazolecarboxyamide. 1-(5'-Phosphoribosyl)-5-amino-4-imidazolecarboxamide + Diphosphate <=> 5-Amino-4-imidazolecarboxyamide + 5-Phospho-alpha-D-ribose 1-diphosphate (R04378, EC 2.4.2.7). Catalysed by adenine phosphoribosyltransferase: apt.
  Dimethylallyl diphosphate <=> tRNA containing 6-isopentenyladenosine. Dimethylallyl diphosphate + tRNA adenine <=> Diphosphate + tRNA containing 6-isopentenyladenosine (R01122, EC 2.5.1.75). Catalysed by tRNA dimethylallyltransferase: miaA (SMSP2_00565).
  3-Methyl-2-oxobutanoic acid <=> L-Valine. L-Valine + Pyruvate <=> 3-Methyl-2-oxobutanoic acid + L-Alanine (R01215, EC 2.6.1.66). Catalysed by alanine-synthesizing transaminase: alaA.
  3-Methyl-2-oxobutanoic acid <=> [Dihydrolipoyllysine-residue (2-methylpropanoyl)transferase] S-(2-methylpropanoyl)dihydrolipoyllysine. 3-Methyl-2-oxobutanoic acid + Enzyme N6-(lipoyl)lysine <=> [Dihydrolipoyllysine-residue (2-methylpropanoyl)transferase] S-(2-methylpropanoyl)dihydrolipoyllysine + CO2 (R01701, EC 1.2.4.4). Catalysed by 2-oxoisovalerate dehydrogenase E1 component: acoA_2.
  2-Oxobutanoate <=> 2-(alpha-Hydroxypropyl)thiamine diphosphate. 2-Oxobutanoate + Thiamin diphosphate <=> 2-(alpha-Hydroxypropyl)thiamine diphosphate + CO2 (R10996, EC 1.2.4.4). Catalysed by 2-oxoisovalerate dehydrogenase E1 component: acoA_2.
  2-(alpha-Hydroxypropyl)thiamine diphosphate <=> Enzyme N6-(S-propyldihydrolipoyl)lysine. 2-(alpha-Hydroxypropyl)thiamine diphosphate + Enzyme N6-(lipoyl)lysine <=> Enzyme N6-(S-propyldihydrolipoyl)lysine + Thiamin diphosphate (R10997, EC 1.2.4.4). Catalysed by 2-oxoisovalerate dehydrogenase E1 component: acoA_2.
  (S)-3-Methyl-2-oxopentanoic acid <=> [Dihydrolipoyllysine-residue (2-methylpropanoyl)transferase] S-(2-methylbutanoyl)dihydrolipoyllysine. (S)-3-Methyl-2-oxopentanoic acid + Enzyme N6-(lipoyl)lysine <=> [Dihydrolipoyllysine-residue (2-methylpropanoyl)transferase] S-(2-methylbutanoyl)dihydrolipoyllysine + CO2 (R04225, EC 1.2.4.4). Catalysed by 2-oxoisovalerate dehydrogenase E1 component: acoA_2.
  (S)-3-Methyl-2-oxopentanoic acid <=> (S)-2-Methylbutanoyl-CoA. (S)-3-Methyl-2-oxopentanoic acid + CoA + 2 Oxidized ferredoxin <=> (S)-2-Methylbutanoyl-CoA + CO2 + 2 Reduced ferredoxin + H+ (R08567, EC 1.2.7.7). Catalysed by 2-oxoisovalerate ferredoxin oxidoreductase alpha subunit: korA (SMSP2_01216); 2-oxoisovalerate ferredoxin oxidoreductase beta subunit: korB (SMSP2_01215); 2-oxoisovalerate ferredoxin oxidoreductase delta subunit: SMSP2_01217.
  D-Fructose 1-phosphate <=> Glycerone phosphate. D-Fructose 1-phosphate <=> Glycerone phosphate + D-Glyceraldehyde (R02568, EC 4.1.2.13). Catalysed by fructose-bisphosphate aldolase, class II: fda; fructose-bisphosphate aldolase, class I: fbaB.
  D-Fructose 1-phosphate <=> D-Fructose 1,6-bisphosphate. ATP + D-Fructose 1-phosphate <=> ADP + D-Fructose 1,6-bisphosphate (R13203, EC 2.7.1.56). Catalysed by 1-phosphofructokinase: pfkB (SMSP2_02667).
  alpha-D-Glucose <=> beta-D-Glucose (R01602, EC 5.1.3.3). Catalysed by aldose 1-epimerase: mro.
  beta-D-Glucose <=> beta-D-Glucose 6-phosphate. ATP + beta-D-Glucose <=> ADP + beta-D-Glucose 6-phosphate (R01600, EC 2.7.1.2). Catalysed by glucokinase: glk; glucokinase: glcK.
  CTP <=> CMP. CTP + H2O <=> CMP + Diphosphate (R00515, EC 3.6.1.-). Catalysed by nucleoside triphosphate pyrophosphatase: maf (SMSP2_02159).
  CMP <=> Cytidine. CMP + H2O <=> Cytidine + Orthophosphate (R00511, EC 3.1.3.5). Catalysed by 5'/3'-nucleotidase: surE.
  CDP <=> CMP. ATP + CMP <=> ADP + CDP (R00512, EC 2.7.4.25). Catalysed by CMP/dCMP kinase: cmk (SMSP2_00477).
  dUDP <=> dUMP. ATP + dUMP <=> ADP + dUDP (R02098, EC 2.7.4.9). Catalysed by dTMP kinase: tmk.
  L-Lysine <=> (3S)-3,6-Diaminohexanoate (R00461, EC 5.4.3.2). Catalysed by lysine 2,3-aminomutase: kamA (SMSP2_01924).
  Glutaconyl-1-CoA <=> Crotonoyl-CoA. Glutaconyl-1-CoA <=> Crotonoyl-CoA + CO2 (R03028, EC 1.3.8.6, 7.2.4.5). Catalysed by carboxybiotin decarboxylase: gcdB.
  D-Lysine <=> 6-Amino-2-oxohexanoate. D-Lysine + 2-Oxo acid <=> 6-Amino-2-oxohexanoate + D-Amino acid (R02851, EC 2.6.1.21). Catalysed by D-alanine transaminase: dat.
  L-Serine <=> 5,10-Methylenetetrahydromethanopterin. L-Serine + 5,6,7,8-Tetrahydromethanopterin <=> 5,10-Methylenetetrahydromethanopterin + Glycine + H2O (R09099, EC 2.1.2.1). Catalysed by glycine hydroxymethyltransferase: glyA.
  N-Acetyl-D-glucosamine <=> N-Acetyl-D-mannosamine (R01207, EC 5.1.3.8). Catalysed by N-acylglucosamine 2-epimerase: SMSP2_00896, ce (SMSP2_02131).
  Chitobiose <=> N-Acetyl-D-glucosamine. Chitobiose + H2O <=> 2 N-Acetyl-D-glucosamine (R00022, EC 3.2.1.52). Catalysed by beta-N-acetylhexosaminidase: SMSP2_00136, SMSP2_01414, SMSP2_01729; hexosaminidase: exo_I_1, exo_I_2.
  Uroporphyrinogen I <=> Coproporphyrinogen I. Uroporphyrinogen I <=> Coproporphyrinogen I + 4 CO2 (R04972, EC 4.1.1.37). Catalysed by uroporphyrinogen decarboxylase: SMSP2_00137, SMSP2_00232, SMSP2_00253, SMSP2_00431, hemE, SMSP2_00684, SMSP2_00824, SMSP2_00829, SMSP2_00832, SMSP2_01326, SMSP2_01469, SMSP2_01472, SMSP2_01475, SMSP2_01491, SMSP2_01506, SMSP2_01716, SMSP2_02004, SMSP2_02066, SMSP2_02212, SMSP2_02355, SMSP2_02539.
  Hydroxyproline <=> L-1-Pyrroline-3-hydroxy-5-carboxylate. Hydroxyproline + NAD+ <=> L-1-Pyrroline-3-hydroxy-5-carboxylate + NADH + H+ (R03291, EC 1.5.1.2). Catalysed by pyrroline-5-carboxylate reductase: proC.
  Hydroxyproline <=> L-1-Pyrroline-3-hydroxy-5-carboxylate. Hydroxyproline + NADP+ <=> L-1-Pyrroline-3-hydroxy-5-carboxylate + NADPH + H+ (R03293, EC 1.5.1.2). Catalysed by pyrroline-5-carboxylate reductase: proC.
  UMP <=> UTP. UTP + H2O <=> UMP + Diphosphate (R00662, EC 3.6.1.-). Catalysed by nucleoside triphosphate pyrophosphatase: maf.
  UMP <=> Uridine. UMP + H2O <=> Uridine + Orthophosphate (R00963, EC 3.1.3.5). Catalysed by 5'/3'-nucleotidase: surE.
  UMP <=> Uracil. UMP + Diphosphate <=> Uracil + 5-Phospho-alpha-D-ribose 1-diphosphate (R00966, EC 2.4.2.9). Catalysed by pyrimidine operon attenuation protein / uracil phosphoribosyltransferase: pyrR (SMSP2_02257).
  Thiamin diphosphate <=> Thiamin monophosphate. Thiamin diphosphate + H2O <=> Thiamin monophosphate + Orthophosphate (R00615, EC 3.6.1.-). Catalysed by ribosome biogenesis GTPase / thiamine phosphate phosphatase: rsgA.
  Thiamin diphosphate <=> Thiamin triphosphate. Thiamin diphosphate + ADP <=> Thiamin triphosphate + AMP (R11319, EC 2.7.4.3). Catalysed by adenylate kinase: adk.
  Inositol 1-phosphate <=> myo-Inositol. Inositol 1-phosphate + H2O <=> myo-Inositol + Orthophosphate (R01185, EC 3.1.3.25). Catalysed by myo-inositol-1(or 4)-monophosphatase: suhB_1, suhB_2.
  Menaquinone <=> Menaquinol. Menaquinone + H+ + NADH <=> Menaquinol + NAD+ (R02964, EC 1.6.5.2). Catalysed by NAD(P)H dehydrogenase (quinone): fldA (SMSP2_00534).
  2-Polyprenyl-6-methoxy-1,4-benzoquinone <=> 2-Polyprenyl-3-methyl-6-methoxy-1,4-benzoquinone. 2-Polyprenyl-6-methoxy-1,4-benzoquinone + S-Adenosyl-L-methionine <=> 2-Polyprenyl-3-methyl-6-methoxy-1,4-benzoquinone + S-Adenosyl-L-homocysteine (R08774). Catalysed by demethylmenaquinone methyltransferase / 2-methoxy-6-polyprenyl-1,4-benzoquinol methylase: ubiE_1.
  meso-2,6-Diaminoheptanedioate <=> UDP-N-acetylmuramoyl-L-alanyl-gamma-D-glutamyl-meso-2,6-diaminopimelate. ATP + UDP-N-acetylmuramoyl-L-alanyl-D-glutamate + meso-2,6-Diaminoheptanedioate <=> ADP + Orthophosphate + UDP-N-acetylmuramoyl-L-alanyl-gamma-D-glutamyl-meso-2,6-diaminopimelate (R02788, EC 6.3.2.13). Catalysed by UDP-N-acetylmuramoyl-L-alanyl-D-glutamate--2,6-diaminopimelate ligase: murE (SMSP2_01725).
  UDP-N-acetylmuramoyl-L-alanyl-gamma-D-glutamyl-meso-2,6-diaminopimelate <=> UDP-N-acetylmuramoyl-L-alanyl-D-glutamyl-6-carboxy-L-lysyl-D-alanyl-D-alanine. ATP + UDP-N-acetylmuramoyl-L-alanyl-gamma-D-glutamyl-meso-2,6-diaminopimelate + D-Alanyl-D-alanine <=> ADP + Orthophosphate + UDP-N-acetylmuramoyl-L-alanyl-D-glutamyl-6-carboxy-L-lysyl-D-alanyl-D-alanine (R04617, EC 6.3.2.10). Catalysed by UDP-N-acetylmuramoyl-tripeptide--D-alanyl-D-alanine ligase: murF (SMSP2_01724).
  UDP-N-acetylmuramoyl-L-alanyl-D-glutamyl-6-carboxy-L-lysyl-D-alanyl-D-alanine <=> Undecaprenyl-diphospho-N-acetylmuramoyl-L-alanyl-D-glutamyl-meso-2,6-diaminopimeloyl-D-alanyl-D-alanine. UDP-N-acetylmuramoyl-L-alanyl-D-glutamyl-6-carboxy-L-lysyl-D-alanyl-D-alanine + di-trans,poly-cis-Undecaprenyl phosphate <=> UMP + Undecaprenyl-diphospho-N-acetylmuramoyl-L-alanyl-D-glutamyl-meso-2,6-diaminopimeloyl-D-alanyl-D-alanine (R05630, EC 2.7.8.13). Catalysed by phospho-N-acetylmuramoyl-pentapeptide-transferase: mraY (SMSP2_01723).
  Undecaprenyl-diphospho-N-acetylmuramoyl-L-alanyl-D-glutamyl-meso-2,6-diaminopimeloyl-D-alanyl-D-alanine <=> Undecaprenyl-diphospho-N-acetylmuramoyl-(N-acetylglucosamine)-L-alanyl-D-glutamyl-meso-2,6-diaminopimeloyl-D-alanyl-D-alanine. Undecaprenyl-diphospho-N-acetylmuramoyl-L-alanyl-D-glutamyl-meso-2,6-diaminopimeloyl-D-alanyl-D-alanine + UDP-N-acetyl-alpha-D-glucosamine <=> Undecaprenyl-diphospho-N-acetylmuramoyl-(N-acetylglucosamine)-L-alanyl-D-glutamyl-meso-2,6-diaminopimeloyl-D-alanyl-D-alanine + UDP (R05032, EC 2.4.1.227). Catalysed by UDP-N-acetylglucosamine--N-acetylmuramyl-(pentapeptide) pyrophosphoryl-undecaprenol N-acetylglucosamine transferase: murG (SMSP2_00148).
  Sucrose <=> D-Glucose + D-Fructose. Sucrose + H2O <=> D-Fructose + D-Glucose (R00801, EC 3.2.1.20). Catalysed by alpha-glucosidase: yicI_1 (SMSP2_01679), SMSP2_02868.
  UDP-glucose <=> alpha,alpha'-Trehalose 6-phosphate. UDP-glucose + alpha-D-Glucose 6-phosphate <=> UDP + alpha,alpha'-Trehalose 6-phosphate (R02737, EC 2.4.1.15). Catalysed by trehalose 6-phosphate synthase/phosphatase: otsA (SMSP2_00649).

The pathway described above: Metabolic pathways - Limihaloglobus sulfuriphilus
KEGG pathway pbas01100
